AGORA2 Streptococcus agalactiae GB00190, a genome-scale metabolic model of Streptococcus agalactiae GB00190: subsystems with one or two reactions

Benzoate degradation
1. 4-oxalocrotonate tautomerase (2HMCOXT), EC 5.3.2.6
   2-Hydroxymuconate <-> 4-Oxalocrotonate  (cytosol)
   Genes: SAG0314_RS116955
2. 4-carboxymuconolactone decarboxylase (CMLDC), EC 4.1.1.44
   2-Carboxy-2,5-dihydro-5-oxofuran-2-acetate + H+ -> 5-Oxo-4,5-dihydrofuran-2-acetate + CO2  (cytosol)
   Genes: WP_000660664.1 or SAG0314_RS115460

Zeatin biosynthesis
1. 2-Isopentenyl-diphosphate:ATP delta2-isopentenyltransferase (2IPDPIPT)
   ATP + Dimethylallyl diphosphate + H+ <-> Isopentenyladenosine-5-triphosphate + Diphosphate  (cytosol)
   Genes: WP_000690163.1 or SAG0314_RS116780
2. 2-Isopentenyl-diphosphate:ADP delta2-isopentenyltransferase (IPDPIPT)
   ADP + Dimethylallyl diphosphate + H+ <-> Isopnetenyladenosine-5-diphosphate + Diphosphate  (cytosol)
   Genes: WP_000690163.1 or SAG0314_RS116780

Toluene degradation
1. (3S)-3-Hydroxyacyl-CoA:NAD+ oxidoreductase (3HACOAOR)
   (Hydroxymethylphenyl)succinyl-CoA + NAD+ <-> Benzoylsuccinyl-CoA + H+ + NADH  (cytosol)
   Genes: SAG0314_RS112105
2. 4-Carboxymethyl-4-methylbut-2-en-1,4-olide methylmutase (CMMBMM)
   4-Methylmuconolactone <-> 3-Methylmuconolactone  (cytosol)
   Genes: WP_001875905.1

Carbon fixation pathways in prokaryotes
1. 3-Hydroxypropionyl-CoA hydro-lyase (3HPCOAHL)
   3-hydroxypropanoyl-CoA(4-) <-> H2O + acryloyl-CoA(4-)  (cytosol)
   Genes: WP_000667365.1

Aminobenzoate degradation
1. 4-Nitrophenyl phosphate phosphohydrolase (4NTPPH2), EC 3.1.3.1, 3.1.3.2, 3.1.3.41
   4-nitrophenyl phosphate(2-) + H2O -> H+ + phosphate + 4-Hydroxynitrobenzene, p-Nitrophenol  (cytosol)
   Genes: QOR44_RS06790 [WP_000721261.1]
2. Mandelonitrile benzaldehyde-lyase (MNBZALDL)
   Benzaldehyde cyanohydrin <-> Benzaldehyde + hydrogen cyanide  (cytosol)
   Genes: WP_000934330.1

Plant polysaccharide degradation
1. UDP-apiose:apigenin 7-O-beta-D-glucoside 2-O-beta-D-apiofuranosyltransferase (ABGAFT)
   Apigenin 7-O-beta-D-glucoside + UDP-apiose <-> Apigenin 7-O-[beta-D-apiosyl-(1->2)-beta-D-glucoside] + H+ + UDP  (cytosol)
   Genes: SAG0314_RS119450
2. Digalacturonate hydrolase (DGNTH)
   Digalacturonate + H2O <-> 2 D-Galacturonate  (cytosol)
   Genes: SAG0314_RS110375

N-glycan degradation
1. CMP-N-acetylneuraminate:alpha-N-acetylneuraminyl-2,3-beta-D-galactoside alpha-2,8-N-acetylneuraminyltransferase (ANANBGANANT)
   CMP-N-acetyl-beta-neuraminate(2-) + alpha-N-acetylneuraminosyl-(2->3)-beta-D-galactosyl-(1->4)-beta-D-glucosylceramide(1-) <-> CMP + GD3 + H+  (cytosol)
   Genes: SAG0314_RS115140
2. CMP-N-acetylneuraminate:alpha-N-acetylneuraminyl-2,3-beta-D-galactoside alpha-2,8-N-acetylneuraminyltransferase (ANANGAANT)
   alpha-N-Acetylneuraminyl-2,3-beta-D-galactosyl-R + CMP-N-acetyl-beta-neuraminate(2-) <-> alpha-N-Acetylneuraminyl-2,8-alpha-N-acetylneuraminyl-2,3-beta-D- galactosyl-R + CMP + H+  (cytosol)
   Genes: SAG0314_RS115140

Ascorbate and aldarate metabolism
1. L-ascorbate 6-phosphate lactonase (ASCBPL), EC 3.1.1.-
   L-ascorbate-6-phosphate + H2O -> 3-keto-L-gulonate-6-phosphate + H+  (cytosol)
   Genes: SAG0314_RS114400
2. galactarate dehydratase (GALCTD), EC 4.2.1.42
   D-Galactarate -> 5-Dehydro-4-deoxy-D-glucarate + H2O  (cytosol)
   Genes: SAG0314_RS113000 or SAG0314_RS115675 or WP_000277598.1

Biotin metabolism
1. biotin-carboxyl-carrier-protein:carbon-dioxide ligase (ADP-forming) (BTNCLi)
   Holocarboxylase (biotin covalent bound to Lys residue of apoC) + ATP + Bicarbonate -> ADP + Carboxybiotin-carboxyl-carrier protein + H+ + phosphate  (cytosol)
   Genes: (SAG0314_RS118100 and SAG0314_RS119340 and SAG0314_RS119330 and unknown gene) or WP_001048172.1
2. Biotin synthase (BTS4), EC 2.8.1.6
   S-Adenosyl-L-methionine + Dethiobiotin + Sulfur -> Biotin + 5-Deoxyadenosine + H+ + L-methionine  (cytosol)
   Genes: 1154905.3.907.peg

Atrazine degradation
1. biuret amidohydrolase (BUAMDH)
   Biuret + H2O <-> Allophanate + Ammonium  (cytosol)
   Genes: SAG0314_RS119210 or WP_000594935.1 or SAG0314_RS110235 or def [WP_001272875.1]
2. Biuret amidohydrolase (BURTADH)
   Biuret + H2O + H+ <-> CO2 + Ammonium + Urea  (cytosol)
   Genes: def [WP_001272875.1] or SAG0314_RS110235 or WP_000594935.1 or SAG0314_RS119210

C5-branched dibasic acid metabolism
1. (3S)-citryl-CoA oxaloacetate-lyase (acetyl-CoA-forming) (CCOAOAAL)
   (3S)-Citryl-CoA <-> Acetyl-CoA + H+ + Oxaloacetate  (cytosol)
   Genes: WP_000134314.1 or SAG0314_RS111450
2. methyloxaloacetate carboxy-lyase (2-oxobutanoate-forming) (MOACL)
   2-Oxobutanoate + CO2 <-> H+ + Methyloxaloacetate  (cytosol)
   Genes: WP_000348826.1 or SAG0314_RS119165

Steroid metabolism
1. 3alpha,7alpha,24-trihydroxy-5beta-cholestanoyl-CoA oxidoreductase (NAD) (CE5166OR)
   25(S)-trihydroxycoprostanoyl-CoA + NAD+ <-> 3a,7a-Dihydroxy-5b-24-oxocholestanoyl-CoA + H+ + NADH  (cytosol)
   Genes: SAG0314_RS112105

tRNA Charging
1. glutamyl-tRNA reductase (GLUTRR), EC 1.2.1.70
   L-Glutamyl-tRNA(Glu) + H+ + NADPH -> L-Glutamate 1-semialdehyde + NADP+ + tRNA (Glu)  (cytosol)
2. Glutamyl-tRNA synthetase (GLUTRS), EC 6.1.1.17
   ATP + L-glutamate + tRNA (Glu) -> AMP + L-Glutamyl-tRNA(Glu) + Diphosphate  (cytosol)
   Genes: SAG0314_RS114690

Sphingolipid metabolism
1. Sphingomyelin Phosphodiesterase (HMR_0795), EC 3.1.4.12
   H2O + sphingomyelin betaine -> choline phosphate(1-) + N-acylsphingosine + H+  (cytosol)
   Genes: SAG0314_RS110455 or WP_000033934.1

Biosynthesis of siderophore group nonribosomal peptides
1. isochorismatase (ICHORT), EC 3.3.2.1
   H2O + Isochorismate -> 2,3-Dihydro-2,3-dihydroxybenzoate + Pyruvate  (cytosol)
   Genes: SAG0314_RS112040 or WP_000128167.1 or WP_000158743.1

Lipopolysaccharide biosynthesis
1. 3-deoxy-manno-octulosonate cytidylyltransferase (KDOCT2), EC 2.7.7.38
   CTP + 3-Deoxy-D-manno-2-octulosonate -> CMP-3-deoxy-D-manno-octulosonate + Diphosphate  (cytosol)
   Genes: QOR44_RS09075 [WP_000664686.1] or SAG0314_RS110330
2. dTDP-4-dehydrorhamnose reductase, reversible (TDPDRRr), EC 1.1.1.133
   dTDP-4-dehydro-6-deoxy-L-mannose(2-) + H+ + NADPH <-> dTDP-L-rhamnose + NADP+  (cytosol)
   Genes: SAG0314_RS112960 or SAG0314_RS112960

Histone phosphorylation
1. [Protein]-L-serine epimerase (LSERE)
   Protein serine <-> [Protein]-D-serine  (cytosol)
   Genes: SAG0314_RS111765 or racE [WP_000378351.1]
2. ATP:protein-L-histidine N(pi)-phosphotransferase (PHPT)
   ATP + Protein histidine -> ADP + H+ + Protein N-pros-phosphohistidine  (cytosol)
   Genes: SAG0314_RS114040 or WP_000047535.1

Limonene and pinene degradation
1. cis-2-Methyl-5-isopropylhexa-2,5-dienal dehydrogenase (MIPHDDH)
   cis-2-Methyl-5-isopropylhexa-2,5-dienal + H2O + NAD+ <-> cis-2-Methyl-5-isopropylhexa-2,5-dienoic acid + 2 H+ + NADH  (cytosol)
   Genes: WP_000542452.1 or SAG0314_RS117080
2. trans-2-Methyl-5-isopropylhexa-2,5-dienal dehydrogenase (TMIPHDH)
   H2O + NAD+ + trans-2-Methyl-5-isopropylhexa-2,5-dienal <-> 2 H+ + NADH + trans-2-Methyl-5-isopropylhexa-2,5-dienoic acid  (cytosol)
   Genes: WP_000542452.1 or SAG0314_RS117080

Primary amine metabolism
1. N-Methyl-2-oxoglutaramate methylamidohydrolase (MOGMAH)
   H2O + N-Methyl-2-oxoglutaramate <-> 2-Oxoglutarate + methylammonium  (cytosol)
   Genes: WP_000231320.1 or WP_000511832.1 or WP_000824611.1 or WP_000392204.1

Citric acid cycle
1. ITP oxaloacetate carboxy lyase adding ITP phosphoenolpyruvate forming, irreversible (OAACLi)
   ITP(3-) + Oxaloacetate -> CO2 + IDP(3-) + Phosphoenolpyruvate  (cytosol)
   Genes: WP_000595815.1 or SAG0314_RS117020

Unassigned
1. Oxaloacetate Decarboxylase (OAADC), EC 1.1.1.38, 1.1.1.40, 4.1.1.-, 4.1.1.3
   H+ + Oxaloacetate -> CO2 + Pyruvate  (cytosol)
   Genes: SAG0314_RS119165 or WP_000348826.1
2. ATP:(R)-Glycerate 3-Phosphotransferase Ec:2.7.1.31 (r0339)
   ATP + D-glycerate -> 3-Phospho-D-glycerate + ADP + H+  (cytosol)
   Genes: SAG0314_RS118275 or SAG0314_RS117175 or SAG0314_RS0109940 or WP_000869898.1 or SAG0314_RS110665

Cyanoamino acid metabolism
1. (Z)-phenylacetaldehyde-oxime hydro-lyase (PACALDOHL)
   (Z)-Phenylacetaldehyde oxime <-> Benzyl cyanide + H2O  (cytosol)
   Genes: WP_000625941.1 or SAG0314_RS112160 or WP_000369172.1

Oxidative phosphorylation
1. Inorganic Diphosphatase (PPA), EC 3.6.1.1
   H2O + Diphosphate -> H+ + 2 phosphate  (cytosol)
   Genes: SAG0314_RS113090 or WP_000036015.1

Lipoate metabolism
1. RE1944 (RE1944C), EC 2.3.1.65
   ATP + Lipoate <-> lipoyl-AMP(1-) + Diphosphate  (cytosol)
   Genes: SAG0314_RS117855 or SAG0314_RS117060

Selenoamino acid metabolism
1. Se-Adenosylselenohomocysteine Hydrolase (SEAHCYSHYD), EC 3.3.1.1
   H2O + Se-Adenosylselenohomocysteine -> Adenosine + Selenohomocysteine  (cytosol)
   Genes: WP_000158743.1 or WP_000128167.1 or SAG0314_RS112040
2. Selenate Adenylyltransferase (SELADT), EC 2.7.7.4
   ATP + H+ + selenate -> Adenylylselenate + Diphosphate  (cytosol)
   Genes: WP_000802346.1

ROS detoxification
1. Superoxide Dismutase (SPODM), EC 1.15.1.1
   2 H+ + 2 superoxide -> Hydrogen peroxide + O2  (cytosol)
   Genes: SAG0314_RS118300
2. hydrogen peroxide reductase (thioredoxin) (THIORDXi), EC 1.11.1.7
   Hydrogen peroxide + Reduced thioredoxin -> 2 H2O + Oxidized thioredoxin  (cytosol)
   Genes: SAG0314_RS112320

Taurine and hypotaurine metabolism
1. Hypotaurine:NAD+ Oxidoreductase (r0381)
   H2O + Hypotaurine + NAD+ <-> H+ + NADH + Taurine  (cytosol)
   Genes: WP_000043889.1
2. L-arginine:taurine amidinotransferase (TAUAT)
   L-arginine + Taurine <-> Ornithine + Taurocyamine  (cytosol)
   Genes: fsa [WP_000873297.1] or SAG0314_RS112500 or SAG0314_RS114445

Others
1. triphosphoribosyl-dephospho-CoA synthase (TPRDPCOAS)
   ATP + Dephospho-CoA + H+ <-> Adenine + 2-(5-triphosphoribosyl)-3-dephospho-CoA  (cytosol)
   Genes: SAG0314_RS111695 or upp [WP_000514490.1] or SAG0314_RS113255 or WP_000155910.1
2. Peptide-methionine thioredoxin-disulfide S-oxidoreductase (TRDOXOX)
   H2O + Peptide-L-methionine + Oxidized thioredoxin <-> Peptide-L-methionine (R)-S-oxide + Reduced thioredoxin  (cytosol)
   Genes: SAG0314_RS117750

CoA catabolism
1. ATP:Pantothenate 4-Phosphotransferase (r0679), EC 2.7.1.33
   N-[(R)-pantothenoyl]-L-cysteinate + ATP <-> N-((R)-4-Phosphopantothenoyl)-L-cysteine + ADP + H+  (cytosol)
   Genes: SAG0314_RS117660

Bile acid synthesis
1. Alcohol Dehydrogenase Bile Acid Biosynthesis (r0739)
   NAD+ + 5beta-cholestane-3alpha,7alpha,26-triol <-> H+ + NADH + 3alpha,7alpha-dihydroxy-5beta-cholestan-26-al  (cytosol)
   Genes: SAG0314_RS113570 or QOR44_RS07990 [WP_001200719.1] or SAG0314_RS113575